One subsystem of Model Exported from COBRA Toolbox (Ampholyt/ppa-yli-comparison), a genome-scale metabolic model of an organism or community that the file does not name: 34 reactions.

1. methylglyoxal synthase, EC 4.2.3.3
   Dihydroxyacetone phosphate -> Phosphate + Methylglyoxal  (cytoplasm)

2. lactoylglutathione lyase, EC 4.4.1.5
   Reduced glutathione + Methylglyoxal <-> (R)-S-Lactoylglutathione  (cytoplasm)

3. hydroxyacylglutathione hydrolase, EC 3.1.2.6
   H2O + (R)-S-Lactoylglutathione -> H+ + Reduced glutathione + D-Lactate  (cytoplasm)

4. D-lactate dehydrogenase, cytosolic/mitochondrial
   2 Ferricytochrome c [mitochondrion] + D-Lactate [cytoplasm] -> 2 H+ [cytoplasm] + 2 Ferrocytochrome C [mitochondrion] + Pyruvate [cytoplasm]

5. pyruvate decarboxylase (acetoin-forming)
   H+ + Pyruvate + Acetaldehyde -> CO2 + (R)-Acetoin  (cytoplasm)

6. pyruvate carboxylase, EC 6.4.1.1
   ATP + Pyruvate + Bicarbonate -> H+ + Phosphate + ADP + Oxaloacetate  (cytoplasm)

7. phosphoenolpyruvate carboxykinase, EC 4.1.1.49
   ATP + Oxaloacetate -> CO2 + ADP + Phosphoenolpyruvate  (cytoplasm)

8. pyruvate decarboxylase, EC 4.1.1.1
   H+ + Pyruvate -> CO2 + Acetaldehyde  (cytoplasm)

9. aldehyde dehydrogenase (acetaldehyde, NADP), EC 1.2.1.-, 1.2.1.4, 1.2.1.5
   H2O + NADP + Acetaldehyde -> 2 H+ + NADPH + Acetate  (cytoplasm)

10. acetyl-CoA synthetase, EC 6.2.1.1
   ATP + CoA + Acetate -> Diphosphate + AMP + Acetyl-CoA  (cytoplasm)

11. acetyl-CoA hydrolase, EC 3.1.2.1
   H2O + Acetyl-CoA -> H+ + CoA + Acetate  (cytoplasm)

12. malate synthase, EC 2.3.3.9
   H2O + Acetyl-CoA + Glyoxylate -> H+ + CoA + L-Malate  (cytoplasm)

13. malic enzyme (NAD), EC 1.1.1.38, 1.1.1.39
   NAD+ + L-Malate -> CO2 + NADH + Pyruvate  (cytoplasm)

14. aldehyde dehydrogenase (acetaldehyde, NAD), EC 1.2.1.3, 1.2.1.5
   H2O + NAD+ + Acetaldehyde -> 2 H+ + NADH + Acetate  (cytoplasm)

15. alcohol dehydrogenase (ethanol), EC 1.1.1.1, 1.1.1.71
   NAD+ + Ethanol <-> H+ + NADH + Acetaldehyde  (cytoplasm)

16. L-Lactaldehyde:NADP+ 1-oxidoreductase, EC 1.1.1.283, 1.2.1.49
   H+ + NADPH + Methylglyoxal -> NADP + L-Lactaldehyde  (cytoplasm)

17. acetyl-CoA synthetase, EC 6.2.1.1
   CoA + ATP + Acetate -> Acetyl-CoA + Diphosphate + AMP  (peroxisome)

18. malate synthase, EC 2.3.3.9
   H2O + Acetyl-CoA + Glyoxylate -> CoA + L-Malate + H+  (peroxisome)

19. aldehyde dehydrogenase (acetylaldehyde, NADP), mitochondrial, EC 1.2.1.-, 1.2.1.4, 1.2.1.5
   H2O + NADP + Acetaldehyde -> 2 H+ + NADPH + Acetate  (mitochondrion)

20. acetyl-CoA synthetase, EC 6.2.1.1
   ATP + CoA + Acetate -> Diphosphate + AMP + Acetyl-CoA  (mitochondrion)

21. acetyl-CoA hydrolase, mitochondrial (irreversible), EC 3.1.2.1
   H2O + Acetyl-CoA -> H+ + CoA + Acetate  (mitochondrion)

22. homocitrate synthase
   H2O + Acetyl-CoA + 2-Oxoglutarate -> H+ + CoA + Homocitrate  (mitochondrion)

23. homocitrate synthase
   H2O + 2-Oxoglutarate + Acetyl-CoA -> H+ + CoA + Homocitrate  (nucleus)

24. malic enzyme (NADP), mitochondrial, EC 1.1.1.40
   NADP + L-Malate -> Pyruvate + CO2 + NADPH  (mitochondrion)

25. pyruvate dehydrogenase (lipoamide)
   H+ + Thiamine diphosphate + Pyruvate -> CO2 + 2-(alpha-Hydroxyethyl)thiamine diphosphate  (mitochondrion)

26. pyruvate dehydrogenase (lipoamide)
   2-(alpha-Hydroxyethyl)thiamine diphosphate + Lipoamide -> H+ + Thiamine diphosphate + [Dihydrolipoyllysine-residue acetyltransferase] S-acetyldihydrolipoyllysine  (mitochondrion)

27. pyruvate dehydrogenase (dihydrolipoamide) reversible
   H+ + CoA + [Dihydrolipoyllysine-residue acetyltransferase] S-acetyldihydrolipoyllysine -> Acetyl-CoA + Dihydrolipoamide  (mitochondrion)

28. acetyl-CoA C-acetyltransferase, mitochondrial, EC 2.3.1.9
   CoA + Acetoacetyl-CoA -> 2 Acetyl-CoA  (peroxisome)

29. L-Lactate dehydrogenase, mitochondrial
   2 Ferricytochrome c + L-Lactate -> 2 H+ + Pyruvate + 2 Ferrocytochrome C  (mitochondrion)

30. aldehyde dehydrogenase (acetylaldehyde, NAD), mitochondrial, EC 1.2.1.3, 1.2.1.5
   H2O + NAD+ + Acetaldehyde -> 2 H+ + NADH + Acetate  (mitochondrion)

31. D-lactate dehydrogenase, mitochondrial
   2 Ferricytochrome c + D-Lactate -> 2 H+ + Pyruvate + 2 Ferrocytochrome C  (mitochondrion)

32. malic enzyme (NAD), mitochondrial, EC 1.1.1.38, 1.1.1.39
   NAD+ + L-Malate -> Pyruvate + CO2 + NADH  (mitochondrion)

33. L-Lactate dehydrogenase, cytosolic/mitochondrial
   2 Ferricytochrome c [mitochondrion] + L-Lactate [cytoplasm] -> 2 H+ [cytoplasm] + 2 Ferrocytochrome C [mitochondrion] + Pyruvate [cytoplasm]

34. alcohol dehydrogenase, reverse rxn (acetaldehyde -> ethanol), mitochondrial, EC 1.1.1.1, 1.1.1.71
   H+ + NADH + Acetaldehyde -> NAD+ + Ethanol  (mitochondrion)

Subsystem: Pyruvate Metabolism